# Metabolic pathways - Corynebacterium hadale (part 4 of 5)
KEGG pathway chad01100
Organism: Corynebacterium hadale (Prokaryotes > Bacteria > Actinomycetota > Corynebacterium)
The steps and any description are KEGG's general ones. This genome's genes are matched to them by orthology.

Further reactions
- Dolichyl phosphate D-mannose + [Protein]-L-serine <=> (Man)1 (Ser/Thr)1. Dolichyl phosphate D-mannose + [Protein]-L-serine <=> Dolichyl phosphate + G13027 (R07620, EC 2.4.1.109). Catalysed by dolichyl-phosphate-mannose-protein mannosyltransferase: pmt (CHAD_03910).
- 5-Oxopentanoate <=> Glutarate. 5-Oxopentanoate + NAD+ + H2O <=> Glutarate + NADH + H+ (R02401, EC 1.2.1.20). Catalysed by succinate-semialdehyde dehydrogenase / glutarate-semialdehyde dehydrogenase: gabD1 (CHAD_03365), gabD2 (CHAD_07415), gabD3 (CHAD_08645).
- D-Glycerate <=> 2-Phospho-D-glycerate. D-Glycerate + ATP <=> 2-Phospho-D-glycerate + ADP (R08572, EC 2.7.1.165). Catalysed by glycerate 2-kinase: glxK (CHAD_07805).
- 5-Amino-6-(1-D-ribitylamino)uracil + L-3,4-Dihydroxybutan-2-one 4-phosphate <=> 6,7-Dimethyl-8-(D-ribityl)lumazine. 5-Amino-6-(1-D-ribitylamino)uracil + L-3,4-Dihydroxybutan-2-one 4-phosphate <=> 6,7-Dimethyl-8-(D-ribityl)lumazine + 2 H2O + Orthophosphate (R04457, EC 2.5.1.78). Catalysed by 6,7-dimethyl-8-ribityllumazine synthase: ribH (CHAD_06580).
- Riboflavin <=> FMN. ATP + Riboflavin <=> ADP + FMN (R00549, EC 2.7.1.26). Catalysed by riboflavin kinase / FMN adenylyltransferase: ribF (CHAD_07435).
- FMN <=> FAD. ATP + FMN <=> Diphosphate + FAD (R00161, EC 2.7.7.2). Catalysed by riboflavin kinase / FMN adenylyltransferase: ribF.
- 2-Methoxy-6-all-trans-polyprenyl-1,4-benzoquinol <=> 5-Methoxy-2-methyl-3-(all-trans-polyprenyl)benzene-1,4-diol. S-Adenosyl-L-methionine + 2-Methoxy-6-all-trans-polyprenyl-1,4-benzoquinol <=> S-Adenosyl-L-homocysteine + 5-Methoxy-2-methyl-3-(all-trans-polyprenyl)benzene-1,4-diol (R09737, EC 2.1.1.201). Catalysed by demethylmenaquinone methyltransferase / 2-methoxy-6-polyprenyl-1,4-benzoquinol methylase: ubiE1.
- UDP-glucose <=> UDP-glucuronate. UDP-glucose + H2O + 2 NAD+ <=> UDP-glucuronate + 2 NADH + 2 H+ (R00286, EC 1.1.1.22). Catalysed by UDPglucose 6-dehydrogenase: tuaD (CHAD_11110).
- D-Xylulose <=> D-Xylulose 5-phosphate. ATP + D-Xylulose <=> ADP + D-Xylulose 5-phosphate (R01639, EC 2.7.1.17). Catalysed by xylulokinase: xylB2 (CHAD_12335), xylB3 (CHAD_12375).
- Dimethylbenzimidazole <=> N1-(5-Phospho-alpha-D-ribosyl)-5,6-dimethylbenzimidazole. Nicotinate D-ribonucleotide + Dimethylbenzimidazole <=> Nicotinate + N1-(5-Phospho-alpha-D-ribosyl)-5,6-dimethylbenzimidazole + H+ (R04148, EC 2.4.2.21). Catalysed by nicotinate-nucleotide--dimethylbenzimidazole phosphoribosyltransferase: cobU (CHAD_08370).
- N1-(5-Phospho-alpha-D-ribosyl)-5,6-dimethylbenzimidazole <=> alpha-Ribazole. N1-(5-Phospho-alpha-D-ribosyl)-5,6-dimethylbenzimidazole + H2O <=> alpha-Ribazole + Orthophosphate (R04594, EC 3.1.3.73). Catalysed by ribonuclease H / adenosylcobalamin/alpha-ribazole phosphatase: pspA2 (CHAD_08565).
- (3S)-3-Hydroxyadipyl-CoA <=> 3-Oxoadipyl-CoA. (3S)-3-Hydroxyadipyl-CoA + NAD+ <=> 3-Oxoadipyl-CoA + NADH + H+ (R06941, EC 1.1.1.157). Catalysed by 3-hydroxybutyryl-CoA dehydrogenase: mmgB (CHAD_10885).
- Nicotinate D-ribonucleotide <=> Deamino-NAD+. ATP + Nicotinate D-ribonucleotide <=> Diphosphate + Deamino-NAD+ (R03005, EC 2.7.7.18). Catalysed by nicotinate-nucleotide adenylyltransferase: nadD (CHAD_09435).
- Deamino-NAD+ <=> NAD+. ATP + Deamino-NAD+ + Ammonia <=> AMP + Diphosphate + NAD+ (R00189, EC 6.3.1.5). Catalysed by NAD+ synthase: nadE (CHAD_10015).
- L-Leucine <=> 4-Methyl-2-oxopentanoate. L-Leucine + 2-Oxoglutarate <=> 4-Methyl-2-oxopentanoate + L-Glutamate (R01090, EC 2.6.1.42). Catalysed by branched-chain amino acid aminotransferase: ilvE.
- (S)-3-Hydroxy-3-methylglutaryl-CoA <=> Acetoacetate. (S)-3-Hydroxy-3-methylglutaryl-CoA <=> Acetyl-CoA + Acetoacetate (R01360, EC 4.1.3.4). Catalysed by hydroxymethylglutaryl-CoA lyase: yngG (CHAD_12250).
- Pyruvate <=> L-Alanine. L-Alanine + 2-Oxoglutarate <=> Pyruvate + L-Glutamate (R00258, EC 2.6.1.2). Catalysed by alanine-synthesizing transaminase: alaA (CHAD_11095).
- Anthraniloyl-CoA <=> 2-Methylquinolin-4-ol. Anthraniloyl-CoA + 2 Malonyl-CoA <=> 2-Methylquinolin-4-ol + 3 CO2 + 3 CoA (R12049, EC 2.3.1.-). Catalysed by acyl carrier protein: CHAD_08635.
- Indoleglycerol phosphate <=> Indole. Indoleglycerol phosphate <=> Indole + D-Glyceraldehyde 3-phosphate (R02340, EC 4.2.1.20). Catalysed by tryptophan synthase alpha chain: trpA; tryptophan synthase beta chain: trpB.
- Nitrite <=> Nitric oxide. Nitric oxide + H2O + Ferricytochrome c <=> Nitrite + Ferrocytochrome c + H+ (R00783, EC 1.7.2.1). Catalysed by nitrite reductase (NO-forming): aniA (CHAD_00225).
- Nitrite <=> Nitric oxide. Nitric oxide + H2O + Oxidized azurin <=> Nitrite + Reduced azurin + H+ (R00785, EC 1.7.2.1). Catalysed by nitrite reductase (NO-forming): aniA.
- 5,10-Methylenetetrahydrofolate <=> 5-Methyltetrahydrofolate. 5-Methyltetrahydrofolate + NAD+ <=> 5,10-Methylenetetrahydrofolate + NADH + H+ (R07168, EC 1.5.1.54). Catalysed by methylenetetrahydrofolate reductase (NADH): metF (CHAD_00130).
- 2-Oxo-3-hydroxy-4-phosphobutanoate <=> O-Phospho-4-hydroxy-L-threonine. O-Phospho-4-hydroxy-L-threonine + 2-Oxoglutarate <=> 2-Oxo-3-hydroxy-4-phosphobutanoate + L-Glutamate (R05085, EC 2.6.1.52). Catalysed by phosphoserine aminotransferase: serC.
- Thiamin monophosphate <=> Thiamine. Thiamin monophosphate + H2O <=> Thiamine + Orthophosphate (R02135, EC 3.1.3.100). Catalysed by ribosome biogenesis GTPase / thiamine phosphate phosphatase: rsgA (CHAD_03010).
- L-Threonine <=> 2-Oxobutanoate. L-Threonine <=> 2-Oxobutanoate + Ammonia (R00996, EC 4.3.1.19). Catalysed by threonine dehydratase: ilvA (CHAD_07995).
- Pimelate <=> Pimeloyl-CoA. ATP + Pimelate + CoA <=> AMP + Diphosphate + Pimeloyl-CoA (R03209, EC 6.2.1.14). Catalysed by 6-carboxyhexanoate--CoA ligase: bioW (CHAD_09610).
- Ammonia <=> L-Glutamine. ATP + L-Glutamate + Ammonia <=> ADP + Orthophosphate + L-Glutamine (R00253, EC 6.3.1.2). Catalysed by glutamine synthetase: glnA1 (CHAD_08435), glnA2 (CHAD_08535).
- (2R)-3-Sulfolactate <=> 3-Sulfopyruvate. (2R)-3-Sulfolactate + NAD+ <=> 3-Sulfopyruvate + NADH + H+ (R07136, EC 1.1.1.37). Catalysed by malate dehydrogenase: mdh.
- O-Phospho-L-homoserine <=> L-Threonine. O-Phospho-L-homoserine + H2O <=> L-Threonine + Orthophosphate (R01466, EC 4.2.3.1). Catalysed by threonine synthase: thrC (CHAD_08515).
- L-Serine <=> Pyruvate. L-Serine <=> Pyruvate + Ammonia (R00220, EC 4.3.1.17, 4.3.1.19). Catalysed by L-serine dehydratase: sdaB (CHAD_06775); threonine dehydratase: ilvA.
- 8-Amino-7-(carboxyamino)nonanoate <=> Dethiobiotin. 8-Amino-7-(carboxyamino)nonanoate + ATP <=> Dethiobiotin + ADP + Orthophosphate (R12934, EC 6.3.3.3). Catalysed by dethiobiotin synthetase: bioD.
- L-Glutamate + L-Cysteine <=> gamma-L-Glutamyl-L-cysteine. ATP + L-Glutamate + L-Cysteine <=> ADP + Orthophosphate + gamma-L-Glutamyl-L-cysteine (R00894, EC 6.3.2.2). Catalysed by glutamate---cysteine ligase / carboxylate-amine ligase: ybdK2 (CHAD_10710).
- 1D-myo-Inositol 3-phosphate <=> myo-Inositol. 1D-myo-Inositol 3-phosphate + H2O <=> myo-Inositol + Orthophosphate (R01187, EC 3.1.3.25). Catalysed by myo-inositol-1(or 4)-monophosphatase: suhB2 (CHAD_07050), impA (CHAD_07895).
- gamma-Glutamyl-gamma-aminobutyraldehyde <=> 4-(L-gamma-Glutamylamino)butanoate. gamma-Glutamyl-gamma-aminobutyraldehyde + NAD+ + H2O <=> 4-(L-gamma-Glutamylamino)butanoate + NADH + H+ (R07417, EC 1.2.1.99). Catalysed by 4-(gamma-glutamylamino)butanal dehydrogenase: puuC (CHAD_12300).
- gamma-Glutamyl-gamma-aminobutyraldehyde <=> 4-(L-gamma-Glutamylamino)butanoate. gamma-Glutamyl-gamma-aminobutyraldehyde + NADP+ + H2O <=> 4-(L-gamma-Glutamylamino)butanoate + NADPH + H+ (R07418, EC 1.2.1.99). Catalysed by 4-(gamma-glutamylamino)butanal dehydrogenase: puuC.
- alpha-D-Galactose <=> alpha-D-Galactose 1-phosphate. ATP + alpha-D-Galactose <=> ADP + alpha-D-Galactose 1-phosphate (R01092, EC 2.7.1.6). Catalysed by galactokinase: CHAD_08550.
- 2-Oxo-2,3-dihydrofuran-5-acetate <=> 3-Oxoadipate. 2-Oxo-2,3-dihydrofuran-5-acetate + H2O <=> 3-Oxoadipate (R02991, EC 3.1.1.24). Catalysed by 3-oxoadipate enol-lactonase: catD1 (CHAD_09540), catD2 (CHAD_11490).
- 1-Acyl-sn-glycerol 3-phosphate <=> Phosphatidate. Phosphatidate + CoA <=> 1-Acyl-sn-glycerol 3-phosphate + Acyl-CoA (R02241, EC 2.3.1.51). Catalysed by 1-acyl-sn-glycerol-3-phosphate acyltransferase: CHAD_08290.
- 1,2-Diacyl-sn-glycerol <=> Triacylglycerol. Triacylglycerol + CoA <=> 1,2-Diacyl-sn-glycerol + Acyl-CoA (R02251, EC 2.3.1.20). Catalysed by diacylglycerol O-acyltransferase / trehalose O-mycolyltransferase / mycolyltransferase Ag85: fbpC.
- cis-4-Hydroxy-D-proline <=> 1-Pyrroline-4-hydroxy-2-carboxylate. cis-4-Hydroxy-D-proline + Acceptor <=> 1-Pyrroline-4-hydroxy-2-carboxylate + Reduced acceptor (R11428, EC 1.5.99.-). Catalysed by D-hydroxyproline dehydrogenase subunit alpha: hcnB (CHAD_12270).
- (S)-1-Pyrroline-5-carboxylate <=> L-Proline. L-Proline + NAD+ <=> (S)-1-Pyrroline-5-carboxylate + NADH + H+ (R01248, EC 1.5.1.2). Catalysed by pyrroline-5-carboxylate reductase: proC.
- Succinate semialdehyde <=> Succinate. Succinate semialdehyde + NAD+ + H2O <=> Succinate + NADH + H+ (R00713, EC 1.2.1.16). Catalysed by succinate-semialdehyde dehydrogenase / glutarate-semialdehyde dehydrogenase: gabD1, gabD2, gabD3.
- Succinate semialdehyde <=> Succinate. Succinate semialdehyde + NADP+ + H2O <=> Succinate + NADPH + H+ (R00714, EC 1.2.1.16, 1.2.1.79). Catalysed by succinate-semialdehyde dehydrogenase / glutarate-semialdehyde dehydrogenase: gabD1, gabD2, gabD3.
- Phosphatidate <=> CDP-diacylglycerol. CTP + Phosphatidate <=> Diphosphate + CDP-diacylglycerol (R01799, EC 2.7.7.41). Catalysed by phosphatidate cytidylyltransferase: cdsA (CHAD_07610).
- L-Arogenate <=> L-Phenylalanine. L-Arogenate <=> L-Phenylalanine + H2O + CO2 (R00691, EC 4.2.1.51). Catalysed by prephenate dehydratase: pheA.
- UDP-glucose <=> UDP-6-sulfoquinovose. UDP-glucose + Sulfite <=> UDP-6-sulfoquinovose + H2O (R05775, EC 3.13.1.1). Catalysed by UDP-sulfoquinovose synthase: rfbE (CHAD_04045).
- Nitrite <=> Ammonia. Ammonia + 3 NAD+ + 2 H2O <=> Nitrite + 3 NADH + 3 H+ (R00787, EC 1.7.1.15). Catalysed by nitrite reductase (NADH) large subunit: nasD (CHAD_01770); nitrite reductase (NADH) small subunit: nirD (CHAD_01775).
- Hexadecanoic acid <=> Palmitoyl-CoA. ATP + Hexadecanoic acid + CoA <=> AMP + Palmitoyl-CoA + Diphosphate (R01280, EC 6.2.1.3). Catalysed by long-chain-fatty-acid---CoA ligase: fadD1 (CHAD_01160), fadD2 (CHAD_01165), CHAD_09245.
- D-Ribose 5-phosphate <=> 5-Phospho-alpha-D-ribose 1-diphosphate. ATP + D-Ribose 5-phosphate <=> AMP + 5-Phospho-alpha-D-ribose 1-diphosphate (R01049, EC 2.7.6.1). Catalysed by ribose-phosphate pyrophosphokinase: prs (CHAD_04175).
- D-Ribose 5-phosphate + D-Glyceraldehyde 3-phosphate + L-Glutamine <=> Pyridoxal phosphate. D-Ribose 5-phosphate + D-Glyceraldehyde 3-phosphate + L-Glutamine <=> Pyridoxal phosphate + L-Glutamate + 3 H2O + Orthophosphate (R10089, EC 4.3.3.6). Catalysed by pyridoxal 5'-phosphate synthase pdxS subunit: pdxS (CHAD_06250).
- 2-Oxoadipate <=> Glutaryl-CoA. 2-Oxoadipate + CoA + NAD+ <=> Glutaryl-CoA + CO2 + NADH + H+ (R01933, EC 1.2.1.-). Catalysed by dihydrolipoyl dehydrogenase: lpd.
- Malonyl-[acyl-carrier protein] + Hexadecanoyl-[acp] <=> 3-Oxostearoyl-[acp]. Hexadecanoyl-[acp] + Malonyl-[acyl-carrier protein] <=> 3-Oxostearoyl-[acp] + Acyl-carrier protein + CO2 (R07762, EC 2.3.1.-). Catalysed by fatty acid synthase, bacteria type: fabD.
- 3-Oxostearoyl-[acp] <=> (3R)-3-Hydroxyoctadecanoyl-[acyl-carrier protein]. 3-Oxostearoyl-[acp] + NADPH + H+ <=> (3R)-3-Hydroxyoctadecanoyl-[acyl-carrier protein] + NADP+ (R07763, EC 2.3.1.-). Catalysed by fatty acid synthase, bacteria type: fabD.
- (3R)-3-Hydroxyoctadecanoyl-[acyl-carrier protein] <=> (2E)-Octadecenoyl-[acp]. (3R)-3-Hydroxyoctadecanoyl-[acyl-carrier protein] <=> (2E)-Octadecenoyl-[acp] + H2O (R07764, EC 2.3.1.-). Catalysed by fatty acid synthase, bacteria type: fabD.
- (2E)-Octadecenoyl-[acp] <=> Octadecanoyl-[acyl-carrier protein]. (2E)-Octadecenoyl-[acp] + NADH + H+ <=> Octadecanoyl-[acyl-carrier protein] + NAD+ (R07765, EC 2.3.1.-). Catalysed by fatty acid synthase, bacteria type: fabD.
- Retinol <=> Retinal. Retinol + NAD+ <=> Retinal + NADH + H+ (R02124, EC 1.1.1.1). Catalysed by alcohol dehydrogenase, propanol-preferring: adh (CHAD_10880).
- CoA <=> Acyl-carrier protein. CoA + Apo-[acyl-carrier protein] <=> Adenosine 3',5'-bisphosphate + Acyl-carrier protein (R01625, EC 2.7.8.7). Catalysed by holo-[acyl-carrier protein] synthase: acpS (CHAD_02795); enterobactin synthetase component D / holo-[acyl-carrier protein] synthase: npt (CHAD_07445).
- Hexadecanoyl-[acp] <=> Palmitoyl-CoA. Hexadecanoyl-[acp] + CoA <=> Palmitoyl-CoA + Acyl-carrier protein (R10700, EC 2.3.1.-). Catalysed by fatty acid synthase, bacteria type: fabD.
- Acetoacetyl-CoA <=> Acetoacetate. Succinyl-CoA + Acetoacetate <=> Succinate + Acetoacetyl-CoA (R00410, EC 2.8.3.5). Catalysed by 3-oxoacid CoA-transferase subunit A: scoA (CHAD_11500); 3-oxoacid CoA-transferase subunit B: scoB (CHAD_11495).
- Acetoacetyl-CoA <=> (S)-3-Hydroxybutanoyl-CoA. (S)-3-Hydroxybutanoyl-CoA + NADP+ <=> Acetoacetyl-CoA + NADPH + H+ (R01976, EC 1.1.1.157). Catalysed by 3-hydroxybutyryl-CoA dehydrogenase: mmgB.
- Propanoyl-CoA <=> Propanoyl phosphate. Propanoyl-CoA + Orthophosphate <=> Propanoyl phosphate + CoA (R00921, EC 2.3.1.8). Catalysed by phosphate acetyltransferase: pta.
- Fumarate <=> L-Aspartate. L-Aspartate <=> Fumarate + Ammonia (R00490, EC 4.3.1.1). Catalysed by aspartate ammonia-lyase: aspA (CHAD_06295).
- L-Glutamate <=> L-Glutamine. L-Glutamine + H2O <=> L-Glutamate + Ammonia (R00256, EC 3.5.1.2, 6.3.5.5). Catalysed by carbamoyl-phosphate synthase large subunit: carB3; carbamoyl-phosphate synthase small subunit: carA; phosphoribosylformylglycinamidine synthase subunit PurQ / glutaminase: purQ.
- L-Glutamate <=> D-Glutamate (R00260, EC 5.1.1.3). Catalysed by glutamate racemase: murI (CHAD_09925).
- Pyridoxine <=> Pyridoxine phosphate. ATP + Pyridoxine <=> ADP + Pyridoxine phosphate (R01909, EC 2.7.1.35). Catalysed by pyridoxine kinase: pdxY1 (CHAD_09190), pdxY2 (CHAD_09195).
- Acetaldehyde <=> Acetate. Acetaldehyde + NADP+ + H2O <=> Acetate + NADPH + H+ (R00711, EC 1.2.1.-). Catalysed by aldehyde dehydrogenase: thcA (CHAD_10975).
- Acetyl phosphate <=> Acetate. Acetyl phosphate + H2O <=> Acetate + Orthophosphate (R00317, EC 3.6.1.7). Catalysed by acylphosphatase: acyP (CHAD_07770).
- Pyruvate <=> Acetyl-CoA. Pyruvate + CoA + NAD+ <=> Acetyl-CoA + CO2 + NADH + H+ (R00209, EC 1.2.1.104). Catalysed by pyruvate dehydrogenase E1 component: aceE (CHAD_08620); dihydrolipoyl dehydrogenase: lpd; pyruvate dehydrogenase E2 component (dihydrolipoyllysine-residue acetyltransferase): aceF (CHAD_08390).
- Pyruvate <=> Acetyl-CoA. Acetyl-CoA + Formate <=> CoA + Pyruvate (R00212, EC 2.3.1.54). Catalysed by formate C-acetyltransferase: pflB2 (CHAD_06145).
- Pyruvate <=> (R)-Lactate. (R)-Lactate + Acceptor <=> Pyruvate + Reduced acceptor (R00297, EC 1.1.99.6). Catalysed by D-lactate dehydrogenase: CHAD_03455, CHAD_03460.
- Pyruvate <=> (S)-Lactate. (S)-Lactate + NAD+ <=> Pyruvate + NADH + H+ (R00703, EC 1.1.1.27). Catalysed by L-lactate dehydrogenase: ldhA (CHAD_04930).
- Pyruvate <=> L-Cysteine. L-Cysteine + H2O <=> Hydrogen sulfide + Pyruvate + Ammonia (R00782, EC 4.4.1.13). Catalysed by cysteine-S-conjugate beta-lyase: patB.
- L-Cystine <=> Thiocysteine. L-Cystine + H2O <=> Pyruvate + Ammonia + Thiocysteine (R02408, EC 4.4.1.13). Catalysed by cysteine-S-conjugate beta-lyase: patB.
- D-Alanine <=> D-Alanyl-D-alanine. ATP + 2 D-Alanine <=> ADP + Orthophosphate + D-Alanyl-D-alanine (R01150, EC 6.3.2.4). Catalysed by D-alanine-D-alanine ligase: ddl (CHAD_05635).
- Pyruvate <=> Mercaptopyruvate. Mercaptopyruvate + Thioredoxin <=> Hydrogen sulfide + Pyruvate + Thioredoxin disulfide (R03105, EC 2.8.1.2). Catalysed by thiosulfate/3-mercaptopyruvate sulfurtransferase: sseA1 (CHAD_02445), sseA2 (CHAD_10870).
- Pyruvate <=> Acetate. Pyruvate + Ubiquinone + H2O <=> Acetate + Ubiquinol + CO2 (R03145, EC 1.2.5.1). Catalysed by pyruvate dehydrogenase (quinone): poxB (CHAD_10945).
- L-Cysteine + [Enzyme]-cysteine <=> [Enzyme]-S-sulfanylcysteine. [Enzyme]-cysteine + L-Cysteine <=> [Enzyme]-S-sulfanylcysteine + L-Alanine (R07460, EC 2.8.1.7). Catalysed by cysteine desulfurase: iscS (CHAD_05290).
- Phosphoenolpyruvate <=> Pyruvate. Nucleoside triphosphate + Pyruvate <=> NDP + Phosphoenolpyruvate (R02320, EC 2.7.1.40). Catalysed by pyruvate kinase: pyk.
- Oxaloacetate <=> Pyruvate. Oxaloacetate + 2 Sodium cation <=> Pyruvate + CO2 + 2 Sodium cation (R12212, EC 7.2.4.2). Catalysed by oxaloacetate decarboxylase (Na+ extruding) subunit alpha: cfiA (CHAD_03330).
- 2-Oxoglutarate <=> Succinyl-CoA. 2-Oxoglutarate + CoA + NAD+ <=> Succinyl-CoA + CO2 + NADH + H+ (R08549, EC 1.2.1.105). Catalysed by dihydrolipoyl dehydrogenase: lpd; multifunctional 2-oxoglutarate metabolism enzyme: odhA.
- D-Glutamate <=> D-Glutamine. D-Glutamine + H2O <=> D-Glutamate + Ammonia (R01579, EC 3.5.1.2). Catalysed by phosphoribosylformylglycinamidine synthase subunit PurQ / glutaminase: purQ.
- (S)-3-Hydroxyisobutyrate <=> (S)-Methylmalonate semialdehyde. (S)-3-Hydroxyisobutyrate + NAD+ <=> (S)-Methylmalonate semialdehyde + NADH + H+ (R05066, EC 1.1.1.31). Catalysed by 3-hydroxyisobutyrate dehydrogenase: glxR (CHAD_11615).
- D-Phenylalanine <=> Phenylpyruvate. D-Phenylalanine + H2O + Quinone <=> Phenylpyruvate + Ammonia + Hydroquinone (R01374, EC 1.4.5.1). Catalysed by D-amino-acid dehydrogenase: dadA (CHAD_07125).
- 3-Fumarylpyruvate <=> Fumarate + Pyruvate. 3-Fumarylpyruvate + H2O <=> Fumarate + Pyruvate (R01085, EC 3.7.1.5). Catalysed by acylpyruvate hydrolase: CHAD_04145.
- D-Fructose 6-phosphate <=> D-Fructose 1,6-bisphosphate. Diphosphate + D-Fructose 6-phosphate <=> Orthophosphate + D-Fructose 1,6-bisphosphate (R00764, EC 2.7.1.90). Catalysed by ATP-dependent phosphofructokinase / diphosphate-dependent phosphofructokinase: pfkA.
- GTP <=> Guanosine 3'-diphosphate 5'-triphosphate. ATP + GTP <=> AMP + Guanosine 3'-diphosphate 5'-triphosphate (R00429, EC 2.7.6.5). Catalysed by GTP diphosphokinase / guanosine-3',5'-bis(diphosphate) 3'-diphosphatase: relA (CHAD_06810).
- Guanosine 3'-diphosphate 5'-triphosphate <=> Guanosine 3',5'-bis(diphosphate). Guanosine 3'-diphosphate 5'-triphosphate + H2O <=> Guanosine 3',5'-bis(diphosphate) + Orthophosphate (R03409, EC 3.6.1.11, 3.6.1.40). Catalysed by exopolyphosphatase / guanosine-5'-triphosphate,3'-diphosphate pyrophosphatase: gppA1 (CHAD_01205), gppA2 (CHAD_09015).
- Guanosine 3',5'-bis(diphosphate) <=> GDP. Guanosine 3',5'-bis(diphosphate) + H2O <=> GDP + Diphosphate (R00336, EC 3.1.7.2). Catalysed by GTP diphosphokinase / guanosine-3',5'-bis(diphosphate) 3'-diphosphatase: relA.
- GDP <=> GTP. GTP + Pyruvate <=> GDP + Phosphoenolpyruvate (R00430, EC 2.7.1.40). Catalysed by pyruvate kinase: pyk.
- GTP <=> 3',5'-Cyclic GMP. GTP <=> 3',5'-Cyclic GMP + Diphosphate (R00434, EC 4.6.1.1). Catalysed by adenylate cyclase: cyaB (CHAD_00965).
- Guanosine <=> Guanine. Guanosine + H2O <=> Guanine + D-Ribose (R01677, EC 3.2.2.1). Catalysed by purine nucleosidase: rihA1 (CHAD_04900).
- Guanine <=> GMP. GMP + Diphosphate <=> Guanine + 5-Phospho-alpha-D-ribose 1-diphosphate (R01229, EC 2.4.2.8). Catalysed by hypoxanthine phosphoribosyltransferase: hpt (CHAD_10580).
- Xanthosine <=> Xanthine. Xanthosine + H2O <=> Xanthine + D-Ribose (R02143, EC 3.2.2.1). Catalysed by purine nucleosidase: rihA1.
- Xanthine <=> Xanthosine 5'-phosphate. Xanthosine 5'-phosphate + Diphosphate <=> Xanthine + 5-Phospho-alpha-D-ribose 1-diphosphate (R02142, EC 2.4.2.8). Catalysed by hypoxanthine phosphoribosyltransferase: hpt.
- Xanthosine 5'-phosphate <=> Xanthosine. Xanthosine 5'-phosphate + H2O <=> Xanthosine + Orthophosphate (R02719, EC 3.1.3.5). Catalysed by 5'-nucleotidase: yhcR1, yhcR2; 5'-nucleotidase: nagD.
- dGTP <=> dGMP. dGTP + H2O <=> dGMP + Diphosphate (R01855, EC 3.6.1.-). Catalysed by XTP/dITP diphosphohydrolase: CHAD_09910.
- dGTP <=> Deoxyguanosine. dGTP + H2O <=> Deoxyguanosine + Triphosphate (R01856, EC 3.1.5.1). Catalysed by dGTPase: dgt (CHAD_09120).
- Deoxyguanosine <=> dGMP. dGMP + H2O <=> Deoxyguanosine + Orthophosphate (R01968, EC 3.1.3.5). Catalysed by 5'-nucleotidase: yhcR1, yhcR2; 5'-nucleotidase: nagD.
- Dihydrofolate <=> Folate. Dihydrofolate + NAD+ <=> Folate + NADH + H+ (R02235, EC 1.5.1.3). Catalysed by dihydrofolate reductase: folA.
- Folate <=> Tetrahydrofolate. Tetrahydrofolate + 2 NAD+ <=> Folate + 2 NADH + 2 H+ (R00937, EC 1.5.1.3). Catalysed by dihydrofolate reductase: folA.
- Folinic acid <=> 5,10-Methenyltetrahydrofolate. ATP + Folinic acid + H+ <=> ADP + Orthophosphate + 5,10-Methenyltetrahydrofolate (R02301, EC 6.3.3.2). Catalysed by 5-formyltetrahydrofolate cyclo-ligase: CHAD_03805.
- Tetrahydrofolate <=> 10-Formyltetrahydrofolate. L-Methionyl-tRNA + 10-Formyltetrahydrofolate <=> Tetrahydrofolate + N-Formylmethionyl-tRNA (R03940, EC 2.1.2.9). Catalysed by methionyl-tRNA formyltransferase: fmt (CHAD_06595).
- Tetrahydrofolate <=> 5,10-Methenyltetrahydrofolate. 5'-Phosphoribosylglycinamide + 5,10-Methenyltetrahydrofolate + H2O <=> 5'-Phosphoribosyl-N-formylglycinamide + Tetrahydrofolate (R04326, EC 2.1.2.2). Catalysed by phosphoribosylglycinamide formyltransferase 1: purN.
- Folate <=> Tetrahydrofolate. Tetrahydrofolate + 2 NADP+ <=> Folate + 2 NADPH + 2 H+ (R00940, EC 1.5.1.3). Catalysed by dihydrofolate reductase: folA.
- Dihydrofolate <=> Folate. Dihydrofolate + NADP+ <=> Folate + NADPH + H+ (R02236, EC 1.5.1.3). Catalysed by dihydrofolate reductase: folA.
- L-Methionine <=> Methanethiol. O-Acetyl-L-homoserine + Methanethiol <=> L-Methionine + Acetate (R00651, EC 2.5.1.49). Catalysed by O-acetylhomoserine (thiol)-lyase: metZ (CHAD_02285).
- Thiosulfate <=> Sulfite. Thiosulfate + Cyanide ion <=> Sulfite + Thiocyanate (R01931, EC 2.8.1.1). Catalysed by thiosulfate/3-mercaptopyruvate sulfurtransferase: sseA1, sseA2.
- Adenylyl sulfate <=> P1,P4-Bis(5'-adenosyl)tetraphosphate. Adenylyl sulfate + ATP <=> Sulfate + P1,P4-Bis(5'-adenosyl)tetraphosphate (R01618, EC 2.7.7.53). Catalysed by ATP adenylyltransferase: CHAD_06885.
- AMP <=> Adenine. AMP + H2O <=> Adenine + D-Ribose 5-phosphate (R00182, EC 3.2.2.4). Catalysed by AMP nucleosidase: amn (CHAD_00300).
- Adenosine <=> Adenine. Adenosine + H2O <=> Adenine + D-Ribose (R01245, EC 3.2.2.1). Catalysed by purine nucleosidase: rihA1.
- Adenosine <=> Adenine. Adenosine + Orthophosphate <=> Adenine + alpha-D-Ribose 1-phosphate (R01561, EC 2.4.2.1). Catalysed by purine-nucleoside/S-methyl-5'-thioadenosine phosphorylase / adenosine deaminase: yfiH.
- AMP <=> Adenine. AMP + Diphosphate <=> Adenine + 5-Phospho-alpha-D-ribose 1-diphosphate (R00190, EC 2.4.2.7). Catalysed by adenine phosphoribosyltransferase: apt (CHAD_06815).
- P1,P4-Bis(5'-adenosyl)tetraphosphate <=> ADP. ADP + ATP <=> Orthophosphate + P1,P4-Bis(5'-adenosyl)tetraphosphate (R00126, EC 2.7.7.53). Catalysed by ATP adenylyltransferase: CHAD_06885.
- ATP <=> 3',5'-Cyclic AMP. ATP <=> 3',5'-Cyclic AMP + Diphosphate (R00089, EC 4.6.1.1). Catalysed by adenylate cyclase: cyaB.
- dATP <=> dADP. dATP + Pyruvate <=> dADP + Phosphoenolpyruvate (R01138, EC 2.7.1.40). Catalysed by pyruvate kinase: pyk.
- dADP <=> dAMP. ATP + dAMP <=> ADP + dADP (R01547, EC 2.7.4.3). Catalysed by adenylate kinase: adk.
- dAMP <=> Deoxyadenosine. dAMP + H2O <=> Deoxyadenosine + Orthophosphate (R02088, EC 3.1.3.5). Catalysed by 5'-nucleotidase: yhcR1, yhcR2; 5'-nucleotidase: nagD.
- Methanesulfonic acid <=> Sulfite. Methanesulfonic acid + Reduced FMN + Oxygen <=> FMN + Sulfite + H2O + Formaldehyde (R10206, EC 1.14.14.34, 1.14.14.5). Catalysed by FMN reductase: CHAD_06770.
- 1-(5'-Phosphoribosyl)-5-amino-4-imidazolecarboxamide <=> 5-Amino-4-imidazolecarboxyamide. 1-(5'-Phosphoribosyl)-5-amino-4-imidazolecarboxamide + Diphosphate <=> 5-Amino-4-imidazolecarboxyamide + 5-Phospho-alpha-D-ribose 1-diphosphate (R04378, EC 2.4.2.7). Catalysed by adenine phosphoribosyltransferase: apt.
- Inosine <=> Hypoxanthine. Inosine + H2O <=> Hypoxanthine + D-Ribose (R01770, EC 3.2.2.1, 3.2.2.2). Catalysed by purine nucleosidase: rihA1; inosine/uridine nucleosidase: rihB (CHAD_08665).
- IMP <=> Hypoxanthine. IMP + Diphosphate <=> Hypoxanthine + 5-Phospho-alpha-D-ribose 1-diphosphate (R01132, EC 2.4.2.8). Catalysed by hypoxanthine phosphoribosyltransferase: hpt.
- Dimethylallyl diphosphate <=> tRNA containing 6-isopentenyladenosine. Dimethylallyl diphosphate + tRNA adenine <=> Diphosphate + tRNA containing 6-isopentenyladenosine (R01122, EC 2.5.1.75). Catalysed by tRNA dimethylallyltransferase: miaA (CHAD_07225).
- 3-Methyl-2-oxobutanoic acid <=> L-Valine. L-Valine + Pyruvate <=> 3-Methyl-2-oxobutanoic acid + L-Alanine (R01215, EC 2.6.1.66). Catalysed by alanine-synthesizing transaminase: alaA.
- 2-Oxobutanoate <=> Propanoyl-CoA. 2-Oxobutanoate + CoA <=> Propanoyl-CoA + Formate (R06987, EC 2.3.1.54). Catalysed by formate C-acetyltransferase: pflB2.
- D-Fructose 1-phosphate <=> Glycerone phosphate. D-Fructose 1-phosphate <=> Glycerone phosphate + D-Glyceraldehyde (R02568, EC 4.1.2.13). Catalysed by fructose-bisphosphate aldolase, class II: fba.
- D-Fructose 1-phosphate <=> D-Fructose 1,6-bisphosphate. ATP + D-Fructose 1-phosphate <=> ADP + D-Fructose 1,6-bisphosphate (R13203, EC 2.7.1.56). Catalysed by 1-phosphofructokinase: lacC (CHAD_07180).
- D-Fructose <=> D-Fructose 1-phosphate. Protein N(pi)-phospho-L-histidine + D-Fructose <=> Protein histidine + D-Fructose 1-phosphate (R03232, EC 2.7.1.202). Catalysed by fructose PTS system EIIBC or EIIC component: fruA (CHAD_07185).
- beta-D-Glucose <=> beta-D-Glucose 6-phosphate. ATP + beta-D-Glucose <=> ADP + beta-D-Glucose 6-phosphate (R01600, EC 2.7.1.2). Catalysed by glucokinase: glkA.
- beta-D-Glucose <=> beta-D-Glucose 6-phosphate. Polyphosphate + beta-D-Glucose <=> Polyphosphate + beta-D-Glucose 6-phosphate (R02187, EC 2.7.1.63). Catalysed by polyphosphate glucokinase: ppgK.
- CTP <=> CMP. CTP + H2O <=> CMP + Diphosphate (R00515, EC 3.6.1.-). Catalysed by nucleoside triphosphate pyrophosphatase: yceF (CHAD_02660).
- CMP <=> Cytidine. CMP + H2O <=> Cytidine + Orthophosphate (R00511, EC 3.1.3.5). Catalysed by 5'-nucleotidase: yhcR1, yhcR2; 5'-nucleotidase: nagD.
- Uridine <=> Uracil. Uridine + H2O <=> Uracil + D-Ribose (R01080, EC 3.2.2.3). Catalysed by inosine/uridine nucleosidase: rihB.
- CDP <=> CMP. ATP + CMP <=> ADP + CDP (R00512, EC 2.7.4.25). Catalysed by CMP/dCMP kinase: cmk (CHAD_06020).
- dCTP <=> dUTP. dCTP + H2O <=> dUTP + Ammonia (R02325, EC 3.5.4.13). Catalysed by dCTP deaminase: dcd (CHAD_11115).
- dUDP <=> dUMP. ATP + dUMP <=> ADP + dUDP (R02098, EC 2.7.4.9). Catalysed by dTMP kinase: tmk.
- L-Serine <=> Dehydroalanine. L-Serine <=> Dehydroalanine + H2O (R00590, EC 4.3.1.17). Catalysed by L-serine dehydratase: sdaB.
- L-Serine <=> L-Cysteine. L-Serine + Hydrogen sulfide <=> L-Cysteine + H2O (R00891, EC 4.2.1.22). Catalysed by cystathionine beta-synthase: cbs.
- L-Serine <=> 5,10-Methylenetetrahydromethanopterin. L-Serine + 5,6,7,8-Tetrahydromethanopterin <=> 5,10-Methylenetetrahydromethanopterin + Glycine + H2O (R09099, EC 2.1.2.1). Catalysed by glycine hydroxymethyltransferase: glyA1.
- Chitobiose <=> N-Acetyl-D-glucosamine. Chitobiose + H2O <=> 2 N-Acetyl-D-glucosamine (R00022, EC 3.2.1.52). Catalysed by beta-N-acetylhexosaminidase: ybbD (CHAD_11140).
- Uroporphyrinogen I <=> Coproporphyrinogen I. Uroporphyrinogen I <=> Coproporphyrinogen I + 4 CO2 (R04972, EC 4.1.1.37). Catalysed by uroporphyrinogen decarboxylase: hemE.
- Heme <=> Heme O. Heme + H2O + trans,trans-Farnesyl diphosphate <=> Heme O + Diphosphate (R07411, EC 2.5.1.141). Catalysed by heme o synthase: ctaB (CHAD_06505).
- Heme O <=> Heme A. Heme O + H2O + 2 Acceptor <=> Heme A + 2 Reduced acceptor (R07412, EC 1.17.99.9). Catalysed by heme a synthase: ctaA (CHAD_06495).
- Hydroxyproline <=> L-1-Pyrroline-3-hydroxy-5-carboxylate. Hydroxyproline + NAD+ <=> L-1-Pyrroline-3-hydroxy-5-carboxylate + NADH + H+ (R03291, EC 1.5.1.2). Catalysed by pyrroline-5-carboxylate reductase: proC.
- Hydroxyproline <=> L-1-Pyrroline-3-hydroxy-5-carboxylate. Hydroxyproline + NADP+ <=> L-1-Pyrroline-3-hydroxy-5-carboxylate + NADPH + H+ (R03293, EC 1.5.1.2). Catalysed by pyrroline-5-carboxylate reductase: proC.
- L-Proline <=> D-Proline (R01255, EC 5.1.1.4). Catalysed by proline racemase: CHAD_12285.
- alpha-D-Ribose 1-phosphate <=> D-Ribose 5-phosphate (R01057, EC 5.4.2.2). Catalysed by phosphoglucomutase: pgm.
- UMP <=> UTP. UTP + H2O <=> UMP + Diphosphate (R00662, EC 3.6.1.-). Catalysed by nucleoside triphosphate pyrophosphatase: yceF.
- UMP <=> Uridine. UMP + H2O <=> Uridine + Orthophosphate (R00963, EC 3.1.3.5). Catalysed by 5'-nucleotidase: yhcR1, yhcR2; 5'-nucleotidase: nagD.
- UMP <=> Uracil. UMP + Diphosphate <=> Uracil + 5-Phospho-alpha-D-ribose 1-diphosphate (R00966, EC 2.4.2.9). Catalysed by uracil phosphoribosyltransferase: upp (CHAD_02380); pyrimidine operon attenuation protein / uracil phosphoribosyltransferase: pyrR (CHAD_06655).
- Thiamin diphosphate <=> Thiamin monophosphate. Thiamin diphosphate + H2O <=> Thiamin monophosphate + Orthophosphate (R00615, EC 3.6.1.-). Catalysed by ribosome biogenesis GTPase / thiamine phosphate phosphatase: rsgA.
- Thiamin diphosphate <=> Thiamin triphosphate. Thiamin diphosphate + ADP <=> Thiamin triphosphate + AMP (R11319, EC 2.7.4.3). Catalysed by adenylate kinase: adk.
